Eubacterium_eligens (ChildrenGutMicrobialGEMs): Alanine, aspartate and glutamate metabolism
Organism: Lachnospira eligens
10 reactions.

reaction | equation | compartment | EC | gene rule | PMID
L-Aspartic acid:oxygen oxidoreductase (deaminating) | H2O + L-Aspartate + O2 -> NH3 + Oxaloacetate + H2O2 | cyrosol | 1.4.3.16 | - | -
L-Aspartate:2-oxoglutarate aminotransferase | L-Aspartate + 2-Oxoglutarate <-> L-Glutamate + Oxaloacetate | cyrosol | 2.6.1.1 | - | -
L-Glutamate:ammonia ligase (ADP-forming) | ATP + L-Glutamate + NH3 -> H+ + ADP + Phosphate + L-Glutamine | cyrosol | 6.3.1.2 | - | -
L-Glutamine:D-fructose-6-phosphate aminotransferase (hexose | D-fructose-6-phosphate + L-Glutamine <-> L-Glutamate + D-Glucosamine phosphate | cyrosol | 2.6.1.16 | - | -
L-Glutamate:NADP+ oxidoreductase (transaminating) | NADP + 2 L-Glutamate <-> H+ + NADPH + L-Glutamine + 2-Oxoglutarate | cyrosol | 1.4.1.13 | - | -
L-Glutamate:NADP+ oxidoreductase (deaminating) | H2O + NADP + L-Glutamate <-> H+ + NADPH + NH3 + 2-Oxoglutarate | cyrosol | 1.4.1.3 | - | -
L-Citrulline:L-aspartate ligase (AMP-forming) | ATP + L-Aspartate + Citrulline <-> L-Argininosuccinate + PPi + AMP | cyrosol | 6.3.4.5 | - | -
N-(L-Argininosuccinate) arginie-lyase | L-Argininosuccinate <-> Fumarate + L-Arginine | cyrosol | 4.3.2.1 | - | -
L-Aspartate ammonia-lyase | L-Aspartate -> Fumarate + NH3 | cyrosol | 3.5.1.38 | unknown gene | -
L-Aspartate:ammonia ligase (AMP-forming) | ATP + L-Aspartate + NH3 -> PPi + AMP + L-Asparagine | cyrosol | 6.3.1.1 | unknown gene | -